Valine, leucine and isoleucine degradation in Odoribacter splanchnicus
Subsystem of 28118.6 (emmamglass/Bacterial_Pathogens_GENRE_Database), a genome-scale metabolic model of Odoribacter splanchnicus. It holds 16 reactions and 16 genes.
The model file names no subsystems; reactions are grouped by the subsystem or pathway that their identifiers have in BiGG, VMH, KEGG or MetaCyc, so a group may be only a fragment of its pathway.
Gene identifiers with a prefix, such as osp:Odosp_1536, appear to be sequence matches in KEGG and can belong to other species.

1. (R)-Methylmalonyl-Coa Coa-Carbonylmutase (rxn20202_c), EC 5.4.99.2
   L-methylmalonyl-CoA ⇌ Succinyl-CoA  (cytosol)
   Genes: osp:Odosp_1536 or osp:Odosp_1537

2. Methylmalonyl-Coa Epimerase (rxn01996_c), EC 5.1.99.1
   L-methylmalonyl-CoA ⇌ D-methylmalonyl-CoA  (cytosol)
   Genes: osp:Odosp_1048

3. 2-Methylbutanoyl-Coa:(Acceptor) Oxidoreductase (rxn15392_c), EC 1.3.8.1, 1.3.99.12, 1.3.99.3
   2-Methylbutyryl-CoA + A ⇌ Tiglyl-CoA + AH2  (cytosol)
   Genes: fnu:FN1424 or osp:Odosp_2054 or ctc:CTC_01387 or lbj:LBJ_1648 or osp:Odosp_3179

4. 2-methylpropanoyl-CoA:(acceptor) 2,3-oxidoreductase (rxn14277_c), EC 1.3.8.1, 1.3.99.-, 1.3.99.12
   Isobutyryl-CoA + A ⇌ Methacrylyl-CoA + AH2  (cytosol)
   Genes: fnu:FN1424 or osp:Odosp_2054 or ctc:CTC_01387 or lbj:LBJ_1648 or osp:Odosp_3179

5. Propionyl-Coa Carboxylase (rxn20619_c), EC 6.4.1.3
   ATP + Propionyl-CoA + H2CO3 → ADP + Phosphate + H+ + D-methylmalonyl-CoA  (cytosol)
   Genes: bacq:DOE78_16710 or ddf:DEFDS_1228

6. Valine Transaminase (rxn38055_c), EC 2.6.1.42, 2.6.1.6
   2-Oxoglutarate + L-Valine ⇌ L-Glutamate + 3-Methyl-2-oxobutanoate  (cytosol)
   Genes: osp:Odosp_0693 or osp:Odosp_2247

7. Isoleucine Transaminase (rxn38053_c), EC 2.6.1.42
   2-Oxoglutarate + L-Isoleucine ⇌ L-Glutamate + 3MOP  (cytosol)
   Genes: osp:Odosp_0693 or osp:Odosp_2247

8. BRANCHED-CHAINAMINOTRANSFERLEU-RXN (rxn38054_c), EC 2.6.1.42, 2.6.1.6, 2.6.1.67
   2-Oxoglutarate + L-Leucine ⇌ 4MOP + L-Glutamate  (cytosol)
   Genes: osp:Odosp_0693 or osp:Odosp_2247

9. 3-methyl-2-oxobutanoate dehydrogenase, 4-Methyl-2-oxopentanoate transforming (rxn35554_c), EC 1.2.4.4
   TPP + H+ + 4MOP ⇌ 3-Methyl-1-hydroxybutyl-TPP + CO2  (cytosol)
   Genes: app:CAP2UW1_1243 or stq:Spith_2022 or sta:STHERM_c19760

10. rxn07433 (rxn07433_c), EC 1.2.4.4
   Lipoamide + 3-Methyl-1-hydroxybutyl-TPP ⇌ S-(3-Methylbutanoyl)-dihydrolipoamide-E + TPP + H+  (cytosol)
   Genes: app:CAP2UW1_1243 or stq:Spith_2022 or sta:STHERM_c19760

11. rxn07435 (rxn07435_c), EC 1.2.4.4
   Lipoamide + 2-Methyl-1-hydroxybutyl-TPP ⇌ S-(2-Methylbutanoyl)-dihydrolipoamide-E + TPP + H+  (cytosol)
   Genes: app:CAP2UW1_1243 or stq:Spith_2022 or sta:STHERM_c19760

12. 3-methyl-2-oxobutanoate dehydrogenase, 3-Methyl-2-oxopentanoate transforming (rxn35553_c), EC 1.2.4.4
   TPP + H+ + 3MOP ⇌ CO2 + 2-Methyl-1-hydroxybutyl-TPP  (cytosol)
   Genes: app:CAP2UW1_1243 or stq:Spith_2022 or sta:STHERM_c19760

13. 3-methyl-2-oxobutanoate dehydrogenase, 2-Methyl-1-hydroxypropyl-ThPP transforming (rxn35551_c), EC 1.2.4.4
   2-Methyl-1-hydroxypropyl-TPP + Lipoamide ⇌ TPP + S-(2-Methylpropionyl)-dihydrolipoamide  (cytosol)
   Genes: app:CAP2UW1_1243 or stq:Spith_2022 or sta:STHERM_c19760

14. 3-methyl-2-oxobutanoate dehydrogenase (rxn35549_c), EC 1.2.4.4
   TPP + H+ + 3-Methyl-2-oxobutanoate ⇌ CO2 + 2-Methyl-1-hydroxypropyl-TPP  (cytosol)
   Genes: app:CAP2UW1_1243 or stq:Spith_2022 or sta:STHERM_c19760

15. Isovaleryl-Coa Dehydrogenase (rxn27956_c), EC 1.3.8.4, 1.3.99.10, 1.3.99.3
   Isovaleryl-CoA + FAD ⇌ FADH2 + Dimethylacryloyl-CoA  (cytosol)
   Genes: lbj:LBJ_1648

16. Beta-Methylcrotonyl-Coa Carboxylase (rxn27997_c), EC 6.4.1.4
   Dimethylacryloyl-CoA + ATP + H2CO3 → 3-Methylglutaconyl-CoA + ADP + Phosphate + H+  (cytosol)
   Genes: nso:NIASO_10100

Genes: osp:Odosp_1536, osp:Odosp_1537, osp:Odosp_1048, fnu:FN1424, osp:Odosp_2054, ctc:CTC_01387, lbj:LBJ_1648, osp:Odosp_3179, bacq:DOE78_16710, ddf:DEFDS_1228, osp:Odosp_0693, osp:Odosp_2247, nso:NIASO_10100, app:CAP2UW1_1243, stq:Spith_2022, sta:STHERM_c19760